blankName (saracardoso/Metabolic_Models): Glucocorticoid biosynthesis
Organism: Homo sapiens
11 reactions and 8 genes.

1. MAR01979, EC 1.1.1.145
   NAD+ + pregnenolone -> H+ + NADH + pregn-5-ene-3,20-dione  (cytosol)
   Genes: HSD3B1 or HSD3B2
   Evidence: PMID 2243100, 2770297, 1944309, 12832414 Closed in the default model.

2. MAR01980, EC 5.3.3.1
   pregn-5-ene-3,20-dione -> progesterone  (cytosol)
   Genes: HSD3B1 or HSD3B2
   Evidence: PMID 2243100, 2770297, 1944309, 12832414 Closed in the default model.

3. MAR01981, EC 1.14.99.9
   H+ + NADPH + O2 + progesterone -> 17alpha-hydroxyprogesterone + H2O + NADP+  (cytosol)
   Genes: CYP17A1
   Evidence: PMID 10406467

4. MAR01985, EC 1.14.99.-
   17alpha-hydroxyprogesterone + NADPH + O2 -> 4-androstene-3,17-dione + acetate + H2O + NADP+  (cytosol)
   Genes: CYP17A1 or BCO2
   Evidence: PMID 7578007, 10049998, 10049998, 7578007 Closed in the default model.

5. MAR01988, EC 1.14.99.10
   17alpha-hydroxyprogesterone + H+ + NADPH + O2 -> 11-deoxycortisol + H2O + NADP+  (cytosol)
   Genes: CYP21A2
   Evidence: PMID 3487786, 3038528 Closed in the default model.

6. MAR01987, EC 1.14.99.-
   17alpha-hydroxyprogesterone + NADPH + O2 <-> 4-androstene-3,17-dione + acetate + H2O + NADP+  (endoplasmic reticulum)
   Genes: CYP17A1 or BCO2
   Evidence: PMID 7578007, 10049998, 10049998, 7578007

7. MAR01995, EC 1.14.15.4
   11-deoxycortisol + H+ + NADPH + O2 -> cortisol + H2O + NADP+  (mitochondria)
   Genes: CYP11B1 or CYP11B2
   Evidence: PMID 2592361, 1741400, 9536209 Closed in the default model.

8. MAR02000, EC 1.14.15.4, 1.14.99.-
   cortisol + H+ + 2 NADPH + O2 -> 11beta-hydroxyandrost-4-ene-3,17-dione + acetate + 2 H2O + 2 NADP+  (mitochondria)
   Genes: CYP17A1 or CYP11B1 or CYP11B2 or BCO2
   Evidence: PMID 10049998

9. MAR01996, EC 1.1.1.146
   cortisol + NADP+ -> cortisone + H+ + NADPH  (cytosol)
   Genes: HSD11B1
   Evidence: PMID 1885595

10. MAR01999, EC 1.14.15.4, 1.14.99.9
   cortisol + H+ + 2 NADPH + O2 -> 11beta-hydroxyandrost-4-ene-3,17-dione + acetate + 2 H2O + 2 NADP+  (cytosol)
   Genes: CYP17A1 or CYP11B1 or CYP11B2 or BCO2
   Evidence: PMID 10049998

11. MAR02001, EC 1.14.15.4, 1.14.99.-
   cortisol + H+ + 2 NADPH + O2 -> 11beta-hydroxyandrost-4-ene-3,17-dione + acetate + 2 H2O + 2 NADP+  (endoplasmic reticulum)
   Genes: CYP17A1 or CYP11B1 or CYP11B2 or BCO2
   Evidence: PMID 10049998 Closed in the default model.